One subsystem of SRR9205626.asm1 (Gibbons-Lab/2021_microbiome_course_data), a genome-scale metabolic model of an organism or community that the file does not name: 8 reactions and 2 genes.
The model file names no subsystems; reactions are grouped by the subsystem or pathway that their identifiers have in BiGG, VMH, KEGG or MetaCyc, so a group may be only a fragment of its pathway.

1. CHOLINE-SULFATASE-RXN, EC 3.1.6.6
   Choline sulfate + H2O -> Choline + H+ + Sulfate  (cytosol)
   Genes: k141_106_230

2. Carnitine 3 dehydrogenase
   L-Carnitine + NAD+ -> 3 dehydrocarnitine + H+ + NADH  (cytosol)

3. 3 oxoacid CoA transferase  Succinyl CoA dehydrocarnitine
   3 dehydrocarnitine + Succinyl-CoA -> 3 dehydrocarnitine coenzyme A + Succinate  (cytosol)

4. Glycine betaine CoA C acetyltransferase
   CoA + 3 dehydrocarnitine coenzyme A <-> Acetyl-CoA + Glycine betaine coenzyme A  (cytosol)

5. Glycine betaine CoA thioesterase
   Glycine betaine coenzyme A + H2O -> CoA + Glycine betaine + H+  (cytosol)

6. Glycine betaine demethylase
   Glycine betaine + H2O + O2 -> N,N-Dimethylglycine + Formaldehyde + Hydrogen peroxide  (cytosol)

7. Dimethylglycine dehydrogenase
   N,N-Dimethylglycine + H2O + NAD+ <-> Formaldehyde + H+ + NADH + Sarcosine  (cytosol)

8. Sarcosine oxidase  tetrahydrofolate dependent
   O2 + Sarcosine + 5,6,7,8-Tetrahydrofolate -> Glycine + Hydrogen peroxide + 5,10-Methylenetetrahydrofolate  (cytosol)
   Genes: k141_96_308

Genes: k141_106_230, k141_96_308

Subsystem: Alternate Carbon and Nitrogen source, Amines and Polyamines Metabolism